# alpha-Linolenic acid metabolism - Salmonella enterica subsp. enterica serovar Typhimurium DT104
KEGG pathway send00592
Organism: Salmonella enterica subsp. enterica serovar Typhimurium DT104 (Prokaryotes > Bacteria > Enterobacteria > Salmonella)
The steps and any description are KEGG's general ones. This genome's genes are matched to them by orthology.
Class: Metabolism > Lipid metabolism

## Reactions
* 3-Oxo-OPC8-CoA => OPC6-CoA. OPC6-CoA + Acetyl-CoA <=> CoA + 3-Oxo-OPC8-CoA (R07891, EC 2.3.1.16). Catalysed by acetyl-CoA acyltransferase: DT104_24451, fadA (DT104_39951).
* 3-Oxo-OPC6-CoA => OPC4-CoA. OPC4-CoA + Acetyl-CoA <=> CoA + 3-Oxo-OPC6-CoA (R07895, EC 2.3.1.16). Catalysed by acetyl-CoA acyltransferase: DT104_24451, fadA.
* 3-Oxo-OPC4-CoA => (+)-7-Isojasmonic acid CoA. (+)-7-Isojasmonic acid CoA + Acetyl-CoA <=> CoA + 3-Oxo-OPC4-CoA (R07899, EC 2.3.1.16). Catalysed by acetyl-CoA acyltransferase: DT104_24451, fadA.
* Phosphatidylcholine => (9Z,12Z,15Z)-Octadecatrienoic acid. Phosphatidylcholine + H2O <=> 1-Acyl-sn-glycero-3-phosphocholine + (9Z,12Z,15Z)-Octadecatrienoic acid (R07859, EC 3.1.1.4). Catalysed by phospholipase A1/A2: pldA (DT104_39711).
* Phosphatidylcholine => (9Z,12Z,15Z)-Octadecatrienoic acid. Phosphatidylcholine + H2O <=> 2-Acyl-sn-glycero-3-phosphocholine + (9Z,12Z,15Z)-Octadecatrienoic acid (R07860, EC 3.1.1.32). Catalysed by phospholipase A1/A2: pldA.
